D-Amino acid metabolism - Serratia sp. NGAS9
KEGG pathway sern00470
Organism: Serratia sp. NGAS9 (Prokaryotes > Bacteria > Enterobacteria > Serratia)
Derived from the reference map by orthology, which does not show that the pathway is active here.
Only part of this genome's gene assignments is listed here.
Class: Metabolism > Metabolism of other amino acids

## Reactions
- L-Alanine <=> D-Alanine (R00401, EC 5.1.1.1). Catalysed by alanine racemase: dadX (GUC32_13545), alr (GUC32_22030).
- D-Glutamine => D-Glutamate. D-Glutamine + H2O <=> D-Glutamate + Ammonia (R01579, EC 3.5.1.2). Catalysed by glutaminase: glsB (GUC32_20750).
- D-Glutamate => UDP-N-acetylmuramoyl-L-alanyl-D-glutamate. ATP + UDP-N-acetylmuramoyl-L-alanine + D-Glutamate <=> ADP + Orthophosphate + UDP-N-acetylmuramoyl-L-alanyl-D-glutamate (R02783, EC 6.3.2.9). Catalysed by UDP-N-acetylmuramoylalanine--D-glutamate ligase: murD (GUC32_03455).
- L-Glutamate <=> D-Glutamate (R00260, EC 5.1.1.3). Catalysed by glutamate racemase: murI (GUC32_23510).
- LL-2,6-Diaminoheptanedioate <=> meso-2,6-Diaminoheptanedioate (R02735, EC 5.1.1.7). Catalysed by diaminopimelate epimerase: dapF (GUC32_00810), dapF (GUC32_06480).
- meso-2,6-Diaminoheptanedioate => L-Lysine. meso-2,6-Diaminoheptanedioate <=> L-Lysine + CO2 (R00451, EC 4.1.1.20). Catalysed by diaminopimelate decarboxylase: lysA (GUC32_19720).
